Phosphatidylcholine Biosynthesis PC(14:1(9Z)/18:1(9Z)) (SMP0070015, PW071031)

Organism: Mus musculus
Category: Metabolite Pathway / Metabolic

Reactions
1. PS(14:1(9Z)/18:1(9Z)) => PE(14:1(9Z)/18:1(9Z)) + Carbon dioxide; catalysed by Phosphatidylserine decarboxylase proenzyme, mitochondrial (Pisd)
2. Transport: PE(14:1(9Z)/18:1(9Z)) [Endoplasmic Reticulum Membrane] => PE(14:1(9Z)/18:1(9Z)) [Mitochondrial membrane]
3. Transport: PE(14:1(9Z)/18:1(9Z)) [Mitochondrial Inner Membrane] => PE(14:1(9Z)/18:1(9Z)) [Mitochondrial membrane]
4. PE(14:1(9Z)/18:1(9Z)) + S-Adenosylmethionine => S-Adenosylhomocysteine + PE-NMe(14:1(9Z)/18:1(9Z)); catalysed by Phosphatidylethanolamine N-methyltransferase (Pemt)
5. PE-NMe(14:1(9Z)/18:1(9Z)) + S-Adenosylmethionine => S-Adenosylhomocysteine + PE-NMe2(14:1(9Z)/18:1(9Z)); catalysed by Phosphatidylethanolamine N-methyltransferase (Pemt); EC 2.1.1.71
6. PE-NMe2(14:1(9Z)/18:1(9Z)) + S-Adenosylmethionine => S-Adenosylhomocysteine + PC(14:1(9Z)/18:1(9Z)); catalysed by Phosphatidylethanolamine N-methyltransferase (Pemt); EC 2.1.1.71
7. Transport: PC(14:1(9Z)/18:1(9Z)) [Endoplasmic Reticulum Membrane] => PC(14:1(9Z)/18:1(9Z)) [Mitochondrial membrane]
8. Ethanolamine + Adenosine triphosphate => Adenosine diphosphate + Hydrogen Ion + O-Phosphoethanolamine; catalysed by Choline kinase alpha (Chka); EC 2.7.1.82
9. Cytidine triphosphate + O-Phosphoethanolamine => CDP-Ethanolamine + Pyrophosphate; catalysed by Ethanolamine-phosphate cytidylyltransferase (Pcyt2); EC 2.7.7.14
10. CDP-Ethanolamine + DG(14:1(9Z)/18:1(9Z)/0:0) => Cytidine monophosphate + PE(14:1(9Z)/18:1(9Z)); catalysed by Choline/ethanolaminephosphotransferase 1 (Cept1)
11. Choline + Adenosine triphosphate => Adenosine diphosphate + Phosphorylcholine; catalysed by Choline kinase alpha (Chka)
12. Cytidine triphosphate + Phosphorylcholine => CDP-Choline + Pyrophosphate; catalysed by Choline-phosphate cytidylyltransferase A (Pcyt1a); EC 2.7.7.15
13. CDP-Choline + DG(14:1(9Z)/18:1(9Z)/0:0) => Cytidine monophosphate + Hydrogen Ion + PC(14:1(9Z)/18:1(9Z)); catalysed by Choline/ethanolaminephosphotransferase 1 (Cept1)

Proteins
Choline-phosphate cytidylyltransferase A (Pcyt1a, P49586); Ethanolamine-phosphate cytidylyltransferase (Pcyt2, Q922E4); Choline kinase alpha (Chka, O54804); Choline/ethanolaminephosphotransferase 1 (Cept1, Q8BGS7); Phosphatidylethanolamine N-methyltransferase (Pemt, Q61907); Phosphatidylserine decarboxylase proenzyme, mitochondrial (Pisd, Q8BSF4)

Metabolites
Adenosine diphosphate; Adenosine triphosphate; CDP-Choline; CDP-Ethanolamine; Carbon dioxide; Choline; Cytidine monophosphate; Cytidine triphosphate; DG(14:1(9Z)/18:1(9Z)/0:0); Ethanolamine; Hydrogen Ion; O-Phosphoethanolamine; PC(14:1(9Z)/18:1(9Z)); PE(14:1(9Z)/18:1(9Z)); PE-NMe(14:1(9Z)/18:1(9Z)); PE-NMe2(14:1(9Z)/18:1(9Z)); PS(14:1(9Z)/18:1(9Z)); Phosphorylcholine; Pyrophosphate; S-Adenosylhomocysteine; S-Adenosylmethionine

Summary
Phosphatidylcholines (PC) are a class of phospholipids that incorporate a phosphocholine headgroup into a diacylglycerol backbone. They are the most abundant phospholipid in eukaryotic cell membranes and has both structural and signalling roles. In eukaryotes, there exist two phosphatidylcholine biosynthesis pathways: the Kennedy pathway and the methylation pathway. The Kennedy pathway begins with the direct phosphorylation of free choline into phosphocholine followed by conversion into CDP-choline and subsequently phosphatidylcholine. It is the major synthesis route in animals. The methylation pathway involves the 3 successive methylations of phosphatidylethanolamine to form phosphatidylcholine. The first reaction of the Kennedy pathway involves the cytosol-localized enzyme choline/ethanolamine kinase catalyzing the conversion of choline into phosphocholine. Second, choline-phosphate cytidylyltransferase, localized to the endoplasmic reticulum membrane, catalyzes the conversion of phosphocholine to CDP-choline. Last, choline/ethanolaminephosphotransferase catalyzes phosphatidylcholine biosynthesis from CDP-choline. It requires either magnesium or manganese ions as cofactors. A parallel Kennedy pathway forms phosphatidylethanolamine from ethanolamine - the only difference being a different enzyme, ethanolamine-phosphate cytidylyltransferase, catalyzing the second step. Phosphatidylethanolamine is also synthesized from phosphatidylserine in the mitochondrial membrane by phosphatidylserine decarboxylase. Phosphatidylethanolamine funnels into the methylation pathway in which phosphatidylethanolamine N-methyltransferase (PEMT) then catalyzes three sequential N-methylation steps to convert phosphatidylethanolamine to phosphatidylcholine. PEMT uses S-adenosyl-L-methionine as a methyl donor.

References
PMID 15489334, PMID 21183079, PMID 19468303, PMID 15161093, PMID 12693553